A KEGG organism pathway
Organism: Zymomonas mobilis subsp. mobilis ZM4 (Prokaryotes > Bacteria > Alphaproteobacteria > Zymomonas)
Genes are placed on KEGG's reference pathway by orthology. The organism may not use every step.

Reaction sequence 1:
1. Malonyl-[acyl-carrier protein] => Malonyl-[acp] methyl ester. S-Adenosyl-L-methionine + Malonyl-[acyl-carrier protein] <=> S-Adenosyl-L-homocysteine + Malonyl-[acp] methyl ester (R09543, EC 2.1.1.197). Catalysed by malonyl-CoA O-methyltransferase: ZMO1915.
2. Malonyl-[acp] methyl ester => 3-Ketoglutaryl-[acp] methyl ester. Malonyl-[acp] methyl ester + Malonyl-[acyl-carrier protein] <=> 3-Ketoglutaryl-[acp] methyl ester + CO2 + Acyl-carrier protein (R10115, EC 2.3.1.179). Catalysed by 3-oxoacyl-[acyl-carrier-protein] synthase II: ZMO1278.
3. 3-Ketoglutaryl-[acp] methyl ester => 3-Hydroxyglutaryl-[acp] methyl ester. 3-Ketoglutaryl-[acp] methyl ester + NADPH + H+ <=> 3-Hydroxyglutaryl-[acp] methyl ester + NADP+ (R10116, EC 1.1.1.100). Catalysed by 3-oxoacyl-[acyl-carrier protein] reductase: ZMO1946, ZMO1222.
4. 3-Hydroxyglutaryl-[acp] methyl ester => Enoylglutaryl-[acp] methyl ester. 3-Hydroxyglutaryl-[acp] methyl ester <=> Enoylglutaryl-[acp] methyl ester + H2O (R10117, EC 4.2.1.59). Catalysed by 3-hydroxyacyl-[acyl-carrier-protein] dehydratase: ZMO1146.
5. Enoylglutaryl-[acp] methyl ester => Glutaryl-[acp] methyl ester. Enoylglutaryl-[acp] methyl ester + NADPH + H+ <=> Glutaryl-[acp] methyl ester + NADP+ (R10118, EC 1.3.1.10). Catalysed by enoyl-[acyl-carrier protein] reductase I: ZMO1692.
6. Glutaryl-[acp] methyl ester => 3-Ketopimeloyl-[acp] methyl ester. Glutaryl-[acp] methyl ester + Malonyl-[acyl-carrier protein] <=> 3-Ketopimeloyl-[acp] methyl ester + CO2 + Acyl-carrier protein (R10119, EC 2.3.1.179). Catalysed by 3-oxoacyl-[acyl-carrier-protein] synthase II: ZMO1278.
7. 3-Ketopimeloyl-[acp] methyl ester => 3-Hydroxypimeloyl-[acp] methyl ester. 3-Ketopimeloyl-[acp] methyl ester + NADPH + H+ <=> 3-Hydroxypimeloyl-[acp] methyl ester + NADP+ (R10120, EC 1.1.1.100). Catalysed by 3-oxoacyl-[acyl-carrier protein] reductase: ZMO1946, ZMO1222.
8. 3-Hydroxypimeloyl-[acp] methyl ester => Enoylpimeloyl-[acp] methyl ester. 3-Hydroxypimeloyl-[acp] methyl ester <=> Enoylpimeloyl-[acp] methyl ester + H2O (R10121, EC 4.2.1.59). Catalysed by 3-hydroxyacyl-[acyl-carrier-protein] dehydratase: ZMO1146.
9. Enoylpimeloyl-[acp] methyl ester => Pimeloyl-[acyl-carrier protein] methyl ester. Enoylpimeloyl-[acp] methyl ester + NADPH + H+ <=> Pimeloyl-[acyl-carrier protein] methyl ester + NADP+ (R10122, EC 1.3.1.10). Catalysed by enoyl-[acyl-carrier protein] reductase I: ZMO1692.
10. Pimeloyl-[acyl-carrier protein] methyl ester => Pimeloyl-[acyl-carrier protein]. Pimeloyl-[acyl-carrier protein] methyl ester + H2O <=> Pimeloyl-[acyl-carrier protein] + Methanol (R09725, EC 3.1.1.85). Catalysed by pimeloyl-[acyl-carrier protein] methyl ester esterase: ZMO1916.

Reaction sequence 2:
1. Pimeloyl-[acyl-carrier protein] => 8-Amino-7-oxononanoate. Pimeloyl-[acyl-carrier protein] + L-Alanine <=> 8-Amino-7-oxononanoate + Acyl-carrier protein + CO2 (R10124, EC 2.3.1.47). Catalysed by 8-amino-7-oxononanoate synthase: ZMO1917, ZMO1270.
2. New starting compound: Pimeloyl-CoA => 8-Amino-7-oxononanoate. Pimeloyl-CoA + L-Alanine <=> 8-Amino-7-oxononanoate + CoA + CO2 (R03210, EC 2.3.1.47). Catalysed by 8-amino-7-oxononanoate synthase: ZMO1917, ZMO1270.
3. 8-Amino-7-oxononanoate => 7,8-Diaminononanoate. S-Adenosyl-L-methionine + 8-Amino-7-oxononanoate <=> S-Adenosyl-4-methylthio-2-oxobutanoate + 7,8-Diaminononanoate (R03231, EC 2.6.1.62). Catalysed by adenosylmethionine---8-amino-7-oxononanoate aminotransferase: ZMO1918.
4. 7,8-Diaminononanoate => Dethiobiotin. ATP + 7,8-Diaminononanoate + CO2 <=> ADP + Orthophosphate + Dethiobiotin (R03182, EC 6.3.3.3). Catalysed by dethiobiotin synthetase: ZMO1915.
5. Dethiobiotin => Biotin. Dethiobiotin + Sulfur donor + 2 S-Adenosyl-L-methionine + 2 e- + 2 H+ <=> Biotin + 2 L-Methionine + 2 5'-Deoxyadenosine (R01078, EC 2.8.1.6). Catalysed by biotin synthase: ZMO0094.

Further reactions:
  8-Amino-7-(carboxyamino)nonanoate => Dethiobiotin. 8-Amino-7-(carboxyamino)nonanoate + ATP <=> Dethiobiotin + ADP + Orthophosphate (R12934, EC 6.3.3.3). Catalysed by dethiobiotin synthetase: ZMO1915.
  Biotin => Biotinyl-5'-AMP. ATP + Biotin <=> Diphosphate + Biotinyl-5'-AMP (R01074, EC 6.3.4.15). Catalysed by BirA family transcriptional regulator, biotin operon repressor / biotin---[acetyl-CoA-carboxylase] ligase: ZMO1868.
  Biotinyl-5'-AMP => Holo-[carboxylase]. Biotinyl-5'-AMP + Apo-[carboxylase] <=> AMP + Holo-[carboxylase] (R05145, EC 6.3.4.15). Catalysed by BirA family transcriptional regulator, biotin operon repressor / biotin---[acetyl-CoA-carboxylase] ligase: ZMO1868.

Compounds on the reference map, across all species:
L-Lysine; Urea; Biotin; 7,8-Diaminononanoate; Pimeloyl-CoA; 8-Amino-7-oxononanoate; Malonyl-[acyl-carrier protein]; Biotinyl-CoA; Dethiobiotin; Pimelate; Biocytin; Biotinyl-5'-AMP; Holo-[carboxylase]; Malonyl-[acp] methyl ester; Pimeloyl-[acyl-carrier protein]; Pimeloyl-[acyl-carrier protein] methyl ester; 3-Ketoglutaryl-[acp] methyl ester; 3-Hydroxyglutaryl-[acp] methyl ester; Enoylglutaryl-[acp] methyl ester; Glutaryl-[acp] methyl ester; 3-Ketopimeloyl-[acp] methyl ester; 3-Hydroxypimeloyl-[acp] methyl ester; Enoylpimeloyl-[acp] methyl ester; Bisnorbiotin; Tetranorbiotin; Biotin sulfoxide; Biotin sulfone; Long-chain acyl-[acyl-carrier protein]

Name of this pathway: Biotin metabolism - Zymomonas mobilis subsp. mobilis ZM4
KEGG pathway zmo00780
Class: Metabolism > Metabolism of cofactors and vitamins

Biotin (vitamin H or vitamin B7) is the essential cofactor of biotin-dependent carboxylases, such as pyruvate carboxylase and acetyl-CoA carboxylase. Mammals cannot synthesize biotin, while in bacteria, fungi, and plants it is synthesized from pimelate thioester through different pathways. In E. coli and many organisms, pimelate thioester is derived from malonyl-ACP. The pathway starts with the methylation to malonyl-ACP methyl ester, followed by the fatty acid chain elongation cycle to form pimeloyl-ACP methyl ester, which is then demethylated to form pimeloyl-ACP. Pimeloyl-ACP is converted to biotin through the final four steps in the biotin bicyclic ring assembly, which are conserved among biotin-producing organisms. In B. subtilis, biotin is derived from pimeloyl-ACP formed by oxidative cleavage of long-chain acyl-ACPs. Some bacteria synthesize biotin from pimeloyl-CoA derived from pimelate. Biotin is covalently attached to biotin-dependent carboxylase by biotin protein ligase, also known as holocarboxylase synthase in mammals, to form an active holocarboxylase. After degradation of the biotinylated carboxylase into biocytin, it is further degraded by biotinidase to release free biotin, which is recycled in holocarboxylase synthesis. Biotin is catabolized by beta-oxidation of the valeric acid side chain or oxidation of sulfur in the heterocyclic ring.

Modules complete in this genome:
  Biotin biosynthesis, pimeloyl-ACP/CoA => biotin (M00123)
  Pimeloyl-ACP biosynthesis, BioC-BioH pathway, malonyl-ACP => pimeloyl-ACP (M00572)
